One subsystem of AGORA2 Helicobacter pylori GAM245Ai, a genome-scale metabolic model of Helicobacter pylori GAM245Ai, version 2.01: 23 reactions and 12 genes.
Reactions are grouped by the subsystem they have in other AGORA2 strains.

1. alcophosphamide:NAD+ oxidoreductase
   Aldophosphamide + H+ + NADH ⇌ Alcophosphamide + NAD+  (cytoplasm)
   Genes: HMPREF1408_RS10005 or HMPREF1408_RS05020

2. 2-carboxybenzaldehyde dehydrogenase
   H2O + NAD+ + o-Formylbenzoic acid ⇌ 2 H+ + NADH + Phthalate  (cytoplasm)
   Genes: HMPREF1408_RS05815 or WP_001945903.1

3. 2-chloro-2,5-dihydro-5-oxofuran-2-acetate lyase
   H+ + 2,3,5-Trichloro-cis,cis-muconate ⇌ Hydrochloric Acid + 2,5-Dichloro-carboxymethylenebut-2-en-4-olide  (cytoplasm)
   Genes: WP_001946283.1

4. 3-Chloro-cis,cis-muconate cycloisomerisation
   3-Chloro-cis,cis-muconate + H+ ⇌ Hydrochloric Acid + 4-Carboxymethylenebut-2-en-4-olide  (cytoplasm)
   Genes: WP_001946283.1

5. 2,5-Dichloro-cis,cis-muconate synthase
   Hydrochloric Acid + trans-2-Chlorodienelactone ⇌ 2,5-Dichloro-cis,cis-muconate + H+  (cytoplasm)
   Genes: WP_001946283.1

6. cis-3-Chloro-2-propene-1-ol:NAD+ oxidoreductase
   cis-3-Chloro-2-propene-1-ol + NAD+ ⇌ cis-3-Chloroallyl aldehyde + H+ + NADH  (cytoplasm)
   Genes: HMPREF1408_RS10005 or HMPREF1408_RS05020

7. 5-deoxy-5-fluorocytidine aminohydrolase
   5-Deoxy-5-fluorocytidine + H2O + H+ ⇌ 5-Deoxy-5-fluorouridine + Ammonium  (cytoplasm)
   Genes: HMPREF1408_RS03330

8. formaldehyde:NAD+ oxidoreductase (mycothiol-formylating)
   formaldehyde + Mycothiol + NAD+ ⇌ H+ + NADH + S-Formylmycothiol  (cytoplasm)
   Genes: HMPREF1408_RS05815 or WP_001945903.1

9. 5-fluoromuconolactone lyase (decyclizing)
   2-Fluoro-cis,cis-muconate + H+ ⇌ 5-Fluoromuconolactone  (cytoplasm)
   Genes: WP_001946283.1

10. 5-fluorouridine monophosphate:diphosphate phospho-alpha-D-ribosyl-transferase
   5-Fluorouracil + H+ + 5-Phospho-alpha-D-ribose 1-diphosphate ⇌ 5-Fluorouridine monophosphate + Diphosphate  (cytoplasm)
   Genes: WP_025454785.1

11. ATP:guanidinoethyyl-methyl-phosphate phosphotransferase
   ATP + Guanidinoethyl methyl phosphate ⇌ ADP + H+ + N-Phosphoguanidinoethyl methyl phosphate  (cytoplasm)
   Genes: HMPREF1408_RS07065

12. Trichloroethanol:NAD+ Oxidoreductase, EC 1.1.1.1
   Chloral Hydrate + H+ + NADH → Trichloroethanol + H2O + NAD+  (cytoplasm)
   Genes: HMPREF1408_RS10005 or HMPREF1408_RS05020
   KEGG R07105

13. 4-Hydroxymethylsalicylaldehyde: NAD+ Oxidoreductase
   2-Hydroxy-4-hydroxymethyl-benzaldehyde + H2O + NAD+ ⇌ 4-Hydroxymethylsalicylate + 2 H+ + NADH  (cytoplasm)
   Genes: HMPREF1408_RS05815 or WP_001945903.1

14. 1-Hydroxy-2-naphthaldehyde: NAD+ Oxidoreductase
   1-Hydroxy-2-naphthaldehyde + H2O + NAD+ ⇌ 1-Hydroxy-2-naphthoate + 2 H+ + NADH  (cytoplasm)
   Genes: WP_001945903.1 or HMPREF1408_RS05815

15. 4-hydroxy-5-phenyltetrahydro-1,3-oxazin-2-one:NAD+ oxidoreductase
   4-Hydroxy-5-phenyltetrahydro-1,3-oxazin-2-one + NAD+ ⇌ 5-Phenyl-1,3-oxazinane-2,4-dione + H+ + NADH  (cytoplasm)
   Genes: HMPREF1408_RS10005 or HMPREF1408_RS05020

16. ATP:5-methyldeoxycytidine-5-phosphate phosphotransferase
   ATP + Deoxy-5-methylcytidylate ⇌ 5-Methyldeoxycytidine diphosphate + ADP  (cytoplasm)
   Genes: WP_001148063.1

17. 3-Methylsalicylaldehyde: NAD+ Oxidoreductase
   H2O + 2-Hydroxy-3-methylbenzaldehyde + NAD+ ⇌ 3-Methylsalicylate + 2 H+ + NADH  (cytoplasm)
   Genes: HMPREF1408_RS05815 or WP_001945903.1

18. 1-Naphthaldehyde: NAD+ Oxidoreductase
   1-Naphthaldehyde + H2O + NAD+ ⇌ alpha-Naphthoic acid + 2 H+ + NADH  (cytoplasm)
   Genes: HMPREF1408_RS05815 or WP_001945903.1

19. 2-Naphthaldehyde: NAD+ Oxidoreductase
   2-Naphthaldehyde + H2O + NAD+ ⇌ beta-Naphthoic acid + 2 H+ + NADH  (cytoplasm)
   Genes: WP_001945903.1 or HMPREF1408_RS05815

20. 2-phenyl-1,3-propanediol monocarbamate:NAD+ oxidoreductase
   2-Phenyl-1,3-propanediol monocarbamate + NAD+ ⇌ 3-Carbamoyl-2-phenylpropionaldehyde + H+ + NADH  (cytoplasm)
   Genes: HMPREF1408_RS05020 or HMPREF1408_RS10005

21. trans-3-Chloro-2-propene-1-ol:NAD+ oxidoreductase
   NAD+ + trans-3-Chloro-2-propene-1-ol ⇌ H+ + NADH + trans-3-Chloroallyl aldehyde  (cytoplasm)
   Genes: HMPREF1408_RS05020 or HMPREF1408_RS10005

22. 6-thioinosine 5-monophosphate:NAD+ oxidoreductase
   6-Thioinosine 5-monophosphate + H2O + NAD+ ⇌ 6-Thioxanthine 5-monophosphate + H+ + NADH  (cytoplasm)
   Genes: WP_001221683.1

23. ATP:viomycin O-phosphotransferase
   ATP + Viomycin ⇌ ADP + H+ + O-Phosphoviomycin  (cytoplasm)
   Genes: WP_001936354.1 or HMPREF1408_RS10040

Subsystem: Xenobiotics metabolism